Transport, periplasmatic in Escherichia coli UMNF18 (part 5 of 6)
Subsystem of AGORA2 Escherichia coli UMNF18, a genome-scale metabolic model of Escherichia coli UMNF18, version 2.01. It holds 1144 reactions.

reaction | equation | compartment | EC | gene rule | PMID
MISOtex: Misonidazole diffusion extracellular to periplasm | Misonidazole [extracellular space] <-> Misonidazole [periplasm] | several | - | - | -
MK8tpp: Menaquinone Secretion/ Uptake (Menaquinone 8), periplasmatic | Menaquinone 8 [cytosol] <-> Menaquinone 8 [periplasm] | several | - | - | -
MQN8tex: Menaquinone 8 diffusion extracellular to periplasm | Menaquinone 8 [extracellular space] <-> Menaquinone 8 [periplasm] | several | - | - | -
MN2tex: Mn2+ diffusion extracellular to periplasm | Mn2+ [extracellular space] <-> Mn2+ [periplasm] | several | - | - | -
MNt2pp: manganese transport in via proton symport, periplasmatic | H+ [periplasm] + Mn2+ [periplasm] -> H+ [cytosol] + Mn2+ [cytosol] | several | - | - | -
MNLtex: D-Mannitol diffusion extracellular to periplasm | D-Mannitol [extracellular space] <-> D-Mannitol [periplasm] | several | - | - | -
MNLptspp: mannitol transport via PEP:Pyr PTS, periplasmatic | D-Mannitol [periplasm] + Phosphoenolpyruvate [cytosol] -> D-Mannitol 1-phosphate [cytosol] + Pyruvate [cytosol] | several | - | - | -
MOPStex: 3-(n-Morpholino)Propanesulfonic Acid diffusion extracellular to periplasm | 3-(n-Morpholino)Propanesulfonic Acid [extracellular space] <-> 3-(n-Morpholino)Propanesulfonic Acid [periplasm] | several | - | - | -
MOPSabcpp: MOPS transport via ABC system, periplasmatic | ATP [cytosol] + H2O [cytosol] + 3-(n-Morpholino)Propanesulfonic Acid [periplasm] -> ADP [cytosol] + H+ [cytosol] + 3-(n-Morpholino)Propanesulfonic Acid [cytosol] + phosphate [cytosol] | several | - | - | -
MQN7tepp: Menaquinone 7 secretion, periplasmatic | Menaquinone 7 [cytosol] -> Menaquinone 7 [periplasm] | several | - | - | -
MQN7tex: Menaquinone 7 diffusion extracellular to periplasm | Menaquinone 7 [extracellular space] <-> Menaquinone 7 [periplasm] | several | - | - | -
MRPHN_3GLCtex: Morphine 3-Glucuronide diffusion extracellular to periplasm | Morphine 3-Glucuronide [extracellular space] <-> Morphine 3-Glucuronide [periplasm] | several | - | - | -
MRPHN_3GLCt2pp: Glucuronate transport in via proton symport Morphine 3-Glucuronide, periplasmatic | H+ [periplasm] + Morphine 3-Glucuronide [periplasm] -> H+ [cytosol] + Morphine 3-Glucuronide [cytosol] | several | - | - | -
MRPHN_6GLCtex: Morphine 6-Glucuronide diffusion extracellular to periplasm | Morphine 6-Glucuronide [extracellular space] <-> Morphine 6-Glucuronide [periplasm] | several | - | - | -
MRPHN_6GLCt2pp: Glucuronate transport in via proton symport Morphine 6-Glucuronide, periplasmatic | H+ [periplasm] + Morphine 6-Glucuronide [periplasm] -> H+ [cytosol] + Morphine 6-Glucuronide [cytosol] | several | - | - | -
MRPHNtepp: beta-glucuronidase reaction product export Morphine, periplasmatic | Morphine [cytosol] -> Morphine [periplasm] | several | - | - | -
MRPHNtex: Morphine diffusion extracellular to periplasm | Morphine [extracellular space] <-> Morphine [periplasm] | several | - | - | -
MSO3tex: methanesulfonate diffusion extracellular to periplasm | methanesulfonate [extracellular space] <-> methanesulfonate [periplasm] | several | - | - | -
MSO3abcpp: methanesulfonate transport via ABC system (periplasm), periplasmatic | ATP [cytosol] + H2O [cytosol] + methanesulfonate [periplasm] -> ADP [cytosol] + H+ [cytosol] + methanesulfonate [cytosol] + phosphate [cytosol] | several | - | - | -
MTHFTepp: Transport of Thf, Extracellular , periplasmatic | 5-Methyltetrahydrofolate [cytosol] -> 5-Methyltetrahydrofolate [periplasm] | several | - | - | -
MTZ_GLCtex: Metronidazole Beta-D-Glucuronide diffusion extracellular to periplasm | Metronidazole Beta-D-Glucuronide [extracellular space] <-> Metronidazole Beta-D-Glucuronide [periplasm] | several | - | - | -
MTZ_GLCt2pp: Glucuronate transport in via proton symport Metronidazole Beta-D-Glucuronide, periplasmatic | H+ [periplasm] + Metronidazole Beta-D-Glucuronide [periplasm] -> H+ [cytosol] + Metronidazole Beta-D-Glucuronide [cytosol] | several | - | - | -
MTZtepp: beta-glucuronidase reaction product export Metronidazole, periplasmatic | Metronidazole [cytosol] -> Metronidazole [periplasm] | several | - | - | -
MTZtex: Metronidazole diffusion extracellular to periplasm | Metronidazole [extracellular space] <-> Metronidazole [periplasm] | several | - | - | -
NA1tex: Sodium diffusion extracellular to periplasm | Sodium [extracellular space] <-> Sodium [periplasm] | several | - | - | -
NACt2rpp: Nicotinic acid transport by proton symport reversible, periplasmatic | H+ [cytosol] + Nicotinate [cytosol] <-> H+ [periplasm] + Nicotinate [periplasm] | several | - | - | -
NACtex: Nicotinate diffusion extracellular to periplasm | Nicotinate [extracellular space] <-> Nicotinate [periplasm] | several | - | - | -
NAt3_1pp: Sodium Proton Antiporter (H:Na Is 1:1), periplasmatic | H+ [periplasm] + Sodium [cytosol] <-> H+ [cytosol] + Sodium [periplasm] | several | - | - | -
NCAMt2rpp: Nicotinamide transport by proton symport reversible, periplasmatic | H+ [cytosol] + Nicotinamide [cytosol] <-> H+ [periplasm] + Nicotinamide [periplasm] | several | - | - | -
NCAMtex: Nicotinamide diffusion extracellular to periplasm | Nicotinamide [extracellular space] <-> Nicotinamide [periplasm] | several | - | - | -
NCHLPHNCLtex: Nitrosochloramphenicol diffusion extracellular to periplasm | Nitrosochloramphenicol [extracellular space] <-> Nitrosochloramphenicol [periplasm] | several | - | - | -
NH4tbpp: Transport of Ammonium ion, periplasmatic | Ammonium [periplasm] <-> Ammonium [cytosol] | several | - | - | -
NH4tex: Ammonium diffusion extracellular to periplasm | Ammonium [extracellular space] <-> Ammonium [periplasm] | several | - | - | -
NMNtex: NMN diffusion extracellular to periplasm | NMN [extracellular space] <-> NMN [periplasm] | several | - | - | -
NMNPpp: NMN permease, periplasmatic | NMN [periplasm] -> NMN [cytosol] | several | - | - | -
NO2tex: Nitrite diffusion extracellular to periplasm | Nitrite [extracellular space] <-> Nitrite [periplasm] | several | - | - | -
NO2t2pp: nitrite transport in via proton symport, irreversible, periplasmatic | H+ [periplasm] + Nitrite [periplasm] -> H+ [cytosol] + Nitrite [cytosol] | several | - | - | -
NO3t7pp: nitrate transport in via nitrite antiport, periplasmatic | Nitrite [cytosol] + Nitrate [periplasm] -> Nitrite [periplasm] + Nitrate [cytosol] | several | - | - | -
NO3tex: Nitrate diffusion extracellular to periplasm | Nitrate [extracellular space] <-> Nitrate [periplasm] | several | - | - | -
NO3abcpp: nitrate transport via ABC system, periplasmatic | ATP [cytosol] + H2O [cytosol] + Nitrate [periplasm] -> ADP [cytosol] + H+ [cytosol] + Nitrate [cytosol] + phosphate [cytosol] | several | 3.6.3.26 | - | -
NSLDP_M5_GLCtex: Nisoldipine (M5) Glucuronide diffusion extracellular to periplasm | Nisoldipine (M5) Glucuronide [extracellular space] <-> Nisoldipine (M5) Glucuronide [periplasm] | several | - | - | -
NSLDP_M5_GLCt2pp: Glucuronate transport in via proton symport Nisoldipine (M5) Glucuronide, periplasmatic | H+ [periplasm] + Nisoldipine (M5) Glucuronide [periplasm] -> H+ [cytosol] + Nisoldipine (M5) Glucuronide [cytosol] | several | - | - | -
NSLDP_M5tepp: beta-glucuronidase reaction product export Nisoldipine (M5), periplasmatic | Nisoldipine (M5) [cytosol] -> Nisoldipine (M5) [periplasm] | several | - | - | -
NSLDP_M5tex: Nisoldipine (M5) diffusion extracellular to periplasm | Nisoldipine (M5) [extracellular space] <-> Nisoldipine (M5) [periplasm] | several | - | - | -
NVERP_GLCtex: Norverapamil Glucuronide diffusion extracellular to periplasm | Norverapamil Glucuronide [extracellular space] <-> Norverapamil Glucuronide [periplasm] | several | - | - | -
NVERP_GLCt2pp: Glucuronate transport in via proton symport Norverapamil Glucuronide, periplasmatic | H+ [periplasm] + Norverapamil Glucuronide [periplasm] -> H+ [cytosol] + Norverapamil Glucuronide [cytosol] | several | - | - | -
NVERPtex: Norverapamil diffusion extracellular to periplasm | Norverapamil [extracellular space] <-> Norverapamil [periplasm] | several | - | - | -
NZPtex: Nitrazepam, Benzalin, Neozepam diffusion extracellular to periplasm | Nitrazepam, Benzalin, Neozepam [extracellular space] <-> Nitrazepam, Benzalin, Neozepam [periplasm] | several | - | - | -
N_OH_PHTN_GLCtex: N-Hydroxylated Phenacetin Glucuronide diffusion extracellular to periplasm | N-Hydroxylated Phenacetin Glucuronide [extracellular space] <-> N-Hydroxylated Phenacetin Glucuronide [periplasm] | several | - | - | -
N_OH_PHTN_GLCt2pp: Glucuronate transport in via proton symport N-Hydroxylated Phenacetin Glucuronide, periplasmatic | N-Hydroxylated Phenacetin Glucuronide [periplasm] + H+ [periplasm] -> N-Hydroxylated Phenacetin Glucuronide [cytosol] + H+ [cytosol] | several | - | - | -
N_OH_PHTNtepp: beta-glucuronidase reaction product export N-Hydroxylated Phenacetin, periplasmatic | N-Hydroxylated Phenacetin [cytosol] -> N-Hydroxylated Phenacetin [periplasm] | several | - | - | -
N_OH_PHTNtex: N-Hydroxylated Phenacetin diffusion extracellular to periplasm | N-Hydroxylated Phenacetin [extracellular space] <-> N-Hydroxylated Phenacetin [periplasm] | several | - | - | -
O2t5ipp: O2 transport in via diffusion, periplasmatic | O2 [periplasm] -> O2 [cytosol] | several | - | - | -
O2tex: O2 diffusion extracellular to periplasm | O2 [extracellular space] <-> O2 [periplasm] | several | - | - | -
OCDCAtex: octadecanoate (n-C18:0) diffusion extracellular to periplasm | octadecanoate (n-C18:0) [extracellular space] <-> octadecanoate (n-C18:0) [periplasm] | several | - | - | -
OCDCAt2pp: Octadecanoate transport via proton symport, periplasmatic | H+ [periplasm] + octadecanoate (n-C18:0) [periplasm] -> H+ [cytosol] + octadecanoate (n-C18:0) [cytosol] | several | - | - | -
ODSM_EGLTMN_GLCtex: O-Desmethylepigalantamine Glucuronide diffusion extracellular to periplasm | O-Desmethylepigalantamine Glucuronide [extracellular space] <-> O-Desmethylepigalantamine Glucuronide [periplasm] | several | - | - | -
ODSM_EGLTMN_GLCt2pp: Glucuronate transport in via proton symport O-Desmethylepigalantamine Glucuronide, periplasmatic | H+ [periplasm] + O-Desmethylepigalantamine Glucuronide [periplasm] -> H+ [cytosol] + O-Desmethylepigalantamine Glucuronide [cytosol] | several | - | - | -
ODSM_EGLTMNtepp: beta-glucuronidase reaction product export O-Desmethylepigalantamine, periplasmatic | O-Desmethylepigalantamine [cytosol] -> O-Desmethylepigalantamine [periplasm] | several | - | - | -
ODSM_EGLTMNtex: O-Desmethylepigalantamine diffusion extracellular to periplasm | O-Desmethylepigalantamine [extracellular space] <-> O-Desmethylepigalantamine [periplasm] | several | - | - | -
ODSM_GLTMN_GLCtex: O-Desmethylgalantamine Glucuronide diffusion extracellular to periplasm | O-Desmethylgalantamine Glucuronide [extracellular space] <-> O-Desmethylgalantamine Glucuronide [periplasm] | several | - | - | -
ODSM_GLTMN_GLCt2pp: Glucuronate transport in via proton symport O-Desmethylgalantamine Glucuronide, periplasmatic | H+ [periplasm] + O-Desmethylgalantamine Glucuronide [periplasm] -> H+ [cytosol] + O-Desmethylgalantamine Glucuronide [cytosol] | several | - | - | -
ODSM_GLTMNtepp: beta-glucuronidase reaction product export O-Desmethylgalantamine, periplasmatic | O-Desmethylgalantamine [cytosol] -> O-Desmethylgalantamine [periplasm] | several | - | - | -
ODSM_GLTMNtex: O-Desmethylgalantamine diffusion extracellular to periplasm | O-Desmethylgalantamine [extracellular space] <-> O-Desmethylgalantamine [periplasm] | several | - | - | -
OH_ETR_GLCtex: Etravarine Monohydroxylated Glucuronide (M7) diffusion extracellular to periplasm | Etravarine Monohydroxylated Glucuronide (M7) [extracellular space] <-> Etravarine Monohydroxylated Glucuronide (M7) [periplasm] | several | - | - | -
OH_ETR_GLCt2pp: Glucuronate transport in via proton symport Etravarine Monohydroxylated Glucuronide (M7), periplasmatic | H+ [periplasm] + Etravarine Monohydroxylated Glucuronide (M7) [periplasm] -> H+ [cytosol] + Etravarine Monohydroxylated Glucuronide (M7) [cytosol] | several | - | - | -
OH_ETRtepp: beta-glucuronidase reaction product export Etravarine Monohydroxylated (M1  M2  M3), periplasmatic | Etravarine Monohydroxylated (M1, M2, M3) [cytosol] -> Etravarine Monohydroxylated (M1, M2, M3) [periplasm] | several | - | - | -
OH_ETRtex: Etravarine Monohydroxylated (M1, M2, M3) diffusion extracellular to periplasm | Etravarine Monohydroxylated (M1, M2, M3) [extracellular space] <-> Etravarine Monohydroxylated (M1, M2, M3) [periplasm] | several | - | - | -
OH_PBL_GLCtex: Phenobarbital O-Glucuronide diffusion extracellular to periplasm | Phenobarbital O-Glucuronide [extracellular space] <-> Phenobarbital O-Glucuronide [periplasm] | several | - | - | -
OH_PBL_GLCt2pp: Glucuronate transport in via proton symport Phenobarbital O-Glucuronide, periplasmatic | H+ [periplasm] + Phenobarbital O-Glucuronide [periplasm] -> H+ [cytosol] + Phenobarbital O-Glucuronide [cytosol] | several | - | - | -
OH_PBLtepp: beta-glucuronidase reaction product export P-Hydroxyphenobarbital, periplasmatic | P-Hydroxyphenobarbital [cytosol] -> P-Hydroxyphenobarbital [periplasm] | several | - | - | -
OH_PBLtex: P-Hydroxyphenobarbital diffusion extracellular to periplasm | P-Hydroxyphenobarbital [extracellular space] <-> P-Hydroxyphenobarbital [periplasm] | several | - | - | -
PACtex: phenylacetate diffusion extracellular to periplasm | phenylacetate [extracellular space] <-> phenylacetate [periplasm] | several | - | - | -
PACt2rpp: phenylacetate transport in via proton symporter, periplasmatic | H+ [periplasm] + phenylacetate [periplasm] <-> H+ [cytosol] + phenylacetate [cytosol] | several | - | - | -
PBtex: Lead diffusion extracellular to periplasm | Lead [extracellular space] <-> Lead [periplasm] | several | - | - | -
PBtpp: Lead (Pb+2) ABC transporter, periplasmatic | ATP [cytosol] + H2O [cytosol] + Lead [cytosol] -> ADP [cytosol] + H+ [cytosol] + Lead [periplasm] + phosphate [cytosol] | several | - | - | -
PCRESOLtex: p-Cresol diffusion extracellular to periplasm | p-Cresol [extracellular space] <-> p-Cresol [periplasm] | several | - | - | -
PCRESOLt2rpp: p-cresol transport via proton symport, periplasmatic | H+ [periplasm] + p-Cresol [periplasm] <-> H+ [cytosol] + p-Cresol [cytosol] | several | - | - | -
PHEMEtex: Protoheme diffusion extracellular to periplasm | Protoheme [extracellular space] <-> Protoheme [periplasm] | several | - | - | -
HEMEtipp: Heme transport via ABC system, periplasmatic | ATP [cytosol] + H2O [cytosol] + Protoheme [periplasm] -> ADP [cytosol] + H+ [cytosol] + Protoheme [cytosol] + phosphate [cytosol] | several | - | - | -
PHE_Ltex: L-phenylalanine diffusion extracellular to periplasm | L-phenylalanine [extracellular space] <-> L-phenylalanine [periplasm] | several | - | - | -
PHEt2pp: L-phenylalanine transport via proton symport, periplasmatic | H+ [periplasm] + L-phenylalanine [periplasm] -> H+ [cytosol] + L-phenylalanine [cytosol] | several | - | - | -
PHEtecpp: Transport of L-Phenylalanine  via Diffusion, periplasmatic | L-phenylalanine [periplasm] <-> L-phenylalanine [cytosol] | several | - | - | -
PHPPA_GLCtex: 3-(3-Hydroxyphenyl)Propionate Glucuronide diffusion extracellular to periplasm | 3-(3-Hydroxyphenyl)Propionate Glucuronide [extracellular space] <-> 3-(3-Hydroxyphenyl)Propionate Glucuronide [periplasm] | several | - | - | -
PHPPA_GLCt2pp: Glucuronate transport in via proton symport 3-(3-Hydroxyphenyl)Propionate Glucuronide, periplasmatic | H+ [periplasm] + 3-(3-Hydroxyphenyl)Propionate Glucuronide [periplasm] -> H+ [cytosol] + 3-(3-Hydroxyphenyl)Propionate Glucuronide [cytosol] | several | - | - | -
PHPPAtepp: beta-glucuronidase reaction product export 3-(3-hydroxyphenyl)propionate, periplasmatic | p-hydroxyphenylpropionic acid [cytosol] -> p-hydroxyphenylpropionic acid [periplasm] | several | - | - | -
PHPPAtex: p-hydroxyphenylpropionic acid diffusion extracellular to periplasm | p-hydroxyphenylpropionic acid [extracellular space] <-> p-hydroxyphenylpropionic acid [periplasm] | several | - | - | -
PHTN_GLCtex: Phenacetin Glucuronide diffusion extracellular to periplasm | Phenacetin Glucuronide [extracellular space] <-> Phenacetin Glucuronide [periplasm] | several | - | - | -
PHTN_GLCt2pp: Glucuronate transport in via proton symport Phenacetin Glucuronide, periplasmatic | H+ [periplasm] + Phenacetin Glucuronide [periplasm] -> H+ [cytosol] + Phenacetin Glucuronide [cytosol] | several | - | - | -
PIMEtex: Pimelate diffusion extracellular to periplasm | Pimelate [extracellular space] <-> Pimelate [periplasm] | several | - | - | -
PIMEtrpp: pimelate transport via diffusion, reversible, periplasmatic | Pimelate [periplasm] <-> Pimelate [cytosol] | several | - | - | -
PIabcpp: phosphate transport via ABC system, periplasmatic | ATP [cytosol] + H2O [cytosol] + phosphate [periplasm] -> ADP [cytosol] + H+ [cytosol] + 2 phosphate [cytosol] | several | - | - | -
PIt6bipp: PIt6b irreversible, periplasmatic | H+ [periplasm] + phosphate [periplasm] -> H+ [cytosol] + phosphate [cytosol] | several | - | - | -
PIt7irpp: PIt7ir, periplasmatic | 3 Sodium [periplasm] + phosphate [periplasm] -> 3 Sodium [cytosol] + phosphate [cytosol] | several | - | - | -
PItex: hydrogenphosphate diffusion extracellular to periplasm | phosphate [extracellular space] <-> phosphate [periplasm] | several | - | - | -
PNTO_Rtex: (R)-Pantothenate diffusion extracellular to periplasm | (R)-Pantothenate [extracellular space] <-> (R)-Pantothenate [periplasm] | several | - | - | -
PNTOt4pp: Pantothenate sodium symporter, periplasmatic | Sodium [periplasm] + (R)-Pantothenate [periplasm] -> Sodium [cytosol] + (R)-Pantothenate [cytosol] | several | - | - | -
PPAt2rpp: Propionate transport via proton symport reversible, periplasmatic | H+ [cytosol] + Propionate [cytosol] <-> H+ [periplasm] + Propionate [periplasm] | several | - | - | -
PPAtex: propionate diffusion extracellular to periplasm | Propionate [extracellular space] <-> Propionate [periplasm] | several | - | - | -
PPIt2epp: Diphosphate export via proton symport, periplasmatic | H+ [cytosol] + Diphosphate [cytosol] -> H+ [periplasm] + Diphosphate [periplasm] | several | - | - | -
PPItex: Diphosphate diffusion extracellular to periplasm | Diphosphate [extracellular space] <-> Diphosphate [periplasm] | several | - | - | -
PPPNtex: Phenylpropanoate diffusion extracellular to periplasm | Phenylpropanoate [extracellular space] <-> Phenylpropanoate [periplasm] | several | - | - | -
PPPNt2rpp: 3-phenylpropionate transport via proton symport, reversible, periplasmatic | H+ [periplasm] + Phenylpropanoate [periplasm] <-> H+ [cytosol] + Phenylpropanoate [cytosol] | several | - | - | -
PROB_GLCtex: Probenecid Acyl Beta-D-Glucuronide diffusion extracellular to periplasm | Probenecid Acyl Beta-D-Glucuronide [extracellular space] <-> Probenecid Acyl Beta-D-Glucuronide [periplasm] | several | - | - | -
PROB_GLCt2pp: Glucuronate transport in via proton symport Probenecid Acyl Beta-D-Glucuronide, periplasmatic | H+ [periplasm] + Probenecid Acyl Beta-D-Glucuronide [periplasm] -> H+ [cytosol] + Probenecid Acyl Beta-D-Glucuronide [cytosol] | several | - | - | -
PROBtepp: beta-glucuronidase reaction product export Probenecid, periplasmatic | Probenecid [cytosol] -> Probenecid [periplasm] | several | - | - | -
PROBtex: Probenecid diffusion extracellular to periplasm | Probenecid [extracellular space] <-> Probenecid [periplasm] | several | - | - | -
PRONT_GLCtex: Prontosil Glucuronide diffusion extracellular to periplasm | Prontosil Glucuronide [extracellular space] <-> Prontosil Glucuronide [periplasm] | several | - | - | -
PRONT_GLCt2pp: Glucuronate transport in via proton symport Prontosil Glucuronide, periplasmatic | H+ [periplasm] + Prontosil Glucuronide [periplasm] -> H+ [cytosol] + Prontosil Glucuronide [cytosol] | several | - | - | -
PRONTtepp: beta-glucuronidase reaction product export Prontosil, periplasmatic | Prontosil [cytosol] -> Prontosil [periplasm] | several | - | - | -
PRONTtex: Prontosil diffusion extracellular to periplasm | Prontosil [extracellular space] <-> Prontosil [periplasm] | several | - | - | -
PROPL_GLCtex: Propranolol Glucuronide diffusion extracellular to periplasm | Propranolol Glucuronide [extracellular space] <-> Propranolol Glucuronide [periplasm] | several | - | - | -
PROPL_GLCt2pp: Glucuronate transport in via proton symport Propranolol Glucuronide, periplasmatic | H+ [periplasm] + Propranolol Glucuronide [periplasm] -> H+ [cytosol] + Propranolol Glucuronide [cytosol] | several | - | - | -
PROPLtepp: beta-glucuronidase reaction product export Propranolol, periplasmatic | Propranolol [cytosol] -> Propranolol [periplasm] | several | - | - | -
PROPLtex: Propranolol diffusion extracellular to periplasm | Propranolol [extracellular space] <-> Propranolol [periplasm] | several | - | - | -
PRO_Ltex: L-proline diffusion extracellular to periplasm | L-proline [extracellular space] <-> L-proline [periplasm] | several | - | - | -
PROPAT4tepp: Transport of Proline via Pat4, periplasmatic | L-proline [periplasm] <-> L-proline [cytosol] | several | - | - | -
PROabcpp: L-proline transport via ABC system, periplasmatic | ATP [cytosol] + H2O [cytosol] + L-proline [periplasm] -> ADP [cytosol] + H+ [cytosol] + phosphate [cytosol] + L-proline [cytosol] | several | - | - | -
PROt2pp: L proline transport in via proton symport, periplasmatic | H+ [periplasm] + L-proline [periplasm] -> H+ [cytosol] + L-proline [cytosol] | several | - | - | -
PROt4pp: Na+/Proline-L Symporter, periplasmatic | Sodium [periplasm] + L-proline [periplasm] -> Sodium [cytosol] + L-proline [cytosol] | several | - | - | -
PRX_MII_GLCtex: Paroxetine Mii Glucuronide diffusion extracellular to periplasm | Paroxetine Mii Glucuronide [extracellular space] <-> Paroxetine Mii Glucuronide [periplasm] | several | - | - | -
PRX_MII_GLCt2pp: Glucuronate transport in via proton symport Paroxetine Mii Glucuronide, periplasmatic | H+ [periplasm] + Paroxetine Mii Glucuronide [periplasm] -> H+ [cytosol] + Paroxetine Mii Glucuronide [cytosol] | several | - | - | -
PRX_MIItepp: beta-glucuronidase reaction product export Paroxetine Mii, periplasmatic | Paroxetine Mii [cytosol] -> Paroxetine Mii [periplasm] | several | - | - | -
PRX_MIItex: Paroxetine Mii diffusion extracellular to periplasm | Paroxetine Mii [extracellular space] <-> Paroxetine Mii [periplasm] | several | - | - | -
PRX_MI_GLCtex: Paroxetine Mi Glucuronide diffusion extracellular to periplasm | Paroxetine Mi Glucuronide [extracellular space] <-> Paroxetine Mi Glucuronide [periplasm] | several | - | - | -
PRX_MI_GLCt2pp: Glucuronate transport in via proton symport Paroxetine Mi Glucuronide, periplasmatic | H+ [periplasm] + Paroxetine Mi Glucuronide [periplasm] -> H+ [cytosol] + Paroxetine Mi Glucuronide [cytosol] | several | - | - | -
PRX_MItepp: beta-glucuronidase reaction product export Paroxetine Mi, periplasmatic | Paroxetine Mi [cytosol] -> Paroxetine Mi [periplasm] | several | - | - | -
PRX_MItex: Paroxetine Mi diffusion extracellular to periplasm | Paroxetine Mi [extracellular space] <-> Paroxetine Mi [periplasm] | several | - | - | -
PTVSTGLUCtex: pitavastatin-glucuronide diffusion extracellular to periplasm | pitavastatin-glucuronide [extracellular space] <-> pitavastatin-glucuronide [periplasm] | several | - | - | -
PTVSTGLUCt2pp: Glucuronate transport in via proton symport pitavastatin-glucuronide, periplasmatic | H+ [periplasm] + pitavastatin-glucuronide [periplasm] -> H+ [cytosol] + pitavastatin-glucuronide [cytosol] | several | - | - | -
PTVSTtepp: beta-glucuronidase reaction product export pitavastatin, periplasmatic | pitavastatin [cytosol] -> pitavastatin [periplasm] | several | - | - | -
PTVSTtex: pitavastatin diffusion extracellular to periplasm | pitavastatin [extracellular space] <-> pitavastatin [periplasm] | several | - | - | -
PVSGLUCtex: pravastatin glucuronide diffusion extracellular to periplasm | pravastatin glucuronide [extracellular space] <-> pravastatin glucuronide [periplasm] | several | - | - | -
PVSGLUCt2pp: Glucuronate transport in via proton symport pravastatin glucuronide, periplasmatic | H+ [periplasm] + pravastatin glucuronide [periplasm] -> H+ [cytosol] + pravastatin glucuronide [cytosol] | several | - | - | -
PVStepp: beta-glucuronidase reaction product export pravastatin, periplasmatic | pravastatin [cytosol] -> pravastatin [periplasm] | several | - | - | -
PVStex: pravastatin diffusion extracellular to periplasm | pravastatin [extracellular space] <-> pravastatin [periplasm] | several | - | - | -
PYDAMtex: Pyridoxamine diffusion extracellular to periplasm | Pyridoxamine [extracellular space] <-> Pyridoxamine [periplasm] | several | - | - | -
PYDAMabcpp: Pyridoxamine transport via ECF transporter, periplasmatic | ATP [cytosol] + H2O [cytosol] + Pyridoxamine [periplasm] -> ADP [cytosol] + H+ [cytosol] + phosphate [cytosol] + Pyridoxamine [cytosol] | several | - | - | -
PYDXNtex: Pyridoxine diffusion extracellular to periplasm | Pyridoxine [extracellular space] <-> Pyridoxine [periplasm] | several | - | - | -
PYDXNabcpp: Pyridoxine transport via ECF transporter, periplasmatic | ATP [cytosol] + H2O [cytosol] + Pyridoxine [periplasm] -> ADP [cytosol] + H+ [cytosol] + phosphate [cytosol] + Pyridoxine [cytosol] | several | - | - | -
PYDXtex: Pyridoxal diffusion extracellular to periplasm | Pyridoxal [extracellular space] <-> Pyridoxal [periplasm] | several | - | - | -
PYDXabcpp: Pyridoxal transport via ECF transporter, periplasmatic | ATP [cytosol] + H2O [cytosol] + Pyridoxal [periplasm] -> ADP [cytosol] + H+ [cytosol] + phosphate [cytosol] + Pyridoxal [cytosol] | several | - | - | -
Q8tex: Ubiquinone-8 diffusion extracellular to periplasm | Ubiquinone-8 [extracellular space] <-> Ubiquinone-8 [periplasm] | several | - | - | -
R406_GLCtex: Lactam N-Glucuronide Of R406 diffusion extracellular to periplasm | Lactam N-Glucuronide Of R406 [extracellular space] <-> Lactam N-Glucuronide Of R406 [periplasm] | several | - | - | -
R406_GLCt2pp: Glucuronate transport in via proton symport Lactam N-Glucuronide Of R406, periplasmatic | H+ [periplasm] + Lactam N-Glucuronide Of R406 [periplasm] -> H+ [cytosol] + Lactam N-Glucuronide Of R406 [cytosol] | several | - | - | -
R406tepp: beta-glucuronidase reaction product export R406, periplasmatic | R406 [cytosol] -> R406 [periplasm] | several | - | - | -
R406tex: R406 diffusion extracellular to periplasm | R406 [extracellular space] <-> R406 [periplasm] | several | - | - | -
R529_GLCtex: Glucuronide R529 diffusion extracellular to periplasm | Glucuronide R529 [extracellular space] <-> Glucuronide R529 [periplasm] | several | - | - | -
R529_GLCt2pp: Glucuronate transport in via proton symport Glucuronide R529, periplasmatic | H+ [periplasm] + Glucuronide R529 [periplasm] -> H+ [cytosol] + Glucuronide R529 [cytosol] | several | - | - | -
R529tepp: beta-glucuronidase reaction product export R529, periplasmatic | R529 [cytosol] -> R529 [periplasm] | several | - | - | -
R529tex: R529 diffusion extracellular to periplasm | R529 [extracellular space] <-> R529 [periplasm] | several | - | - | -
R788tex: R788 (Fostamatinib) diffusion extracellular to periplasm | R788 (Fostamatinib) [extracellular space] <-> R788 (Fostamatinib) [periplasm] | several | - | - | -
REGFNB_GLCtex: regorafenib-N-?î?Ö-glucuronide diffusion extracellular to periplasm | regorafenib-N-ß-glucuronide [extracellular space] <-> regorafenib-N-ß-glucuronide [periplasm] | several | - | - | -
REGFNB_GLCt2pp: Glucuronate transport in via proton symport regorafenib-glucuronide, periplasmatic | H+ [periplasm] + regorafenib-N-ß-glucuronide [periplasm] -> H+ [cytosol] + regorafenib-N-ß-glucuronide [cytosol] | several | - | - | -
REGFNBtepp: beta-glucuronidase reaction product export regorafenib, periplasmatic | Regorafenib [cytosol] -> Regorafenib [periplasm] | several | - | - | -
REGFNBtex: Regorafenib diffusion extracellular to periplasm | Regorafenib [extracellular space] <-> Regorafenib [periplasm] | several | - | - | -
REP_GLCtex: Repaglinide Acyl-Beta-D-Glucuronide diffusion extracellular to periplasm | Repaglinide Acyl-Beta-D-Glucuronide [extracellular space] <-> Repaglinide Acyl-Beta-D-Glucuronide [periplasm] | several | - | - | -
REP_GLCt2pp: Glucuronate transport in via proton symport Repaglinide Acyl-Beta-D-Glucuronide, periplasmatic | H+ [periplasm] + Repaglinide Acyl-Beta-D-Glucuronide [periplasm] -> H+ [cytosol] + Repaglinide Acyl-Beta-D-Glucuronide [cytosol] | several | - | - | -
REPtepp: beta-glucuronidase reaction product export Repaglinide, periplasmatic | Repaglinide [cytosol] -> Repaglinide [periplasm] | several | - | - | -
REPtex: Repaglinide diffusion extracellular to periplasm | Repaglinide [extracellular space] <-> Repaglinide [periplasm] | several | - | - | -
RIBFLVtex: Riboflavin diffusion extracellular to periplasm | Riboflavin [extracellular space] <-> Riboflavin [periplasm] | several | - | - | -
RIBFLVt2rpp: riboflavin transport in via proton symport reversible, periplasmatic | H+ [periplasm] + Riboflavin [periplasm] <-> H+ [cytosol] + Riboflavin [cytosol] | several | - | - | -
RIB_Dtex: D-ribose diffusion extracellular to periplasm | D-ribose [extracellular space] <-> D-ribose [periplasm] | several | - | - | -
RIBabcpp: D-ribose transport via ABC system, periplasmatic | ATP [cytosol] + H2O [cytosol] + D-ribose [periplasm] -> ADP [cytosol] + H+ [cytosol] + phosphate [cytosol] + D-ribose [cytosol] | several | 3.6.3.17 | - | -
RIBABCtepp: D-ribose transport out via ABC system, periplasmatic | ATP [cytosol] + H2O [cytosol] + D-ribose [cytosol] -> ADP [cytosol] + H+ [cytosol] + phosphate [cytosol] + D-ribose [periplasm] | several | - | - | -
RPN_104557_CB_GLCtex: SKF 104557 Carbamyl Glucuronide diffusion extracellular to periplasm | SKF 104557 Carbamyl Glucuronide [extracellular space] <-> SKF 104557 Carbamyl Glucuronide [periplasm] | several | - | - | -
RPN_104557_CB_GLCt2pp: Glucuronate transport in via proton symport SKF 104557 Carbamyl Glucuronide, periplasmatic | H+ [periplasm] + SKF 104557 Carbamyl Glucuronide [periplasm] -> H+ [cytosol] + SKF 104557 Carbamyl Glucuronide [cytosol] | several | - | - | -
RPN_104557tepp: beta-glucuronidase reaction product export SKF 104557  (N-Despropyl Ropinirole), periplasmatic | SKF 104557 (N-Despropyl Ropinirole) [cytosol] -> SKF 104557 (N-Despropyl Ropinirole) [periplasm] | several | - | - | -
RPN_104557tex: SKF 104557  (N-Despropyl Ropinirole) diffusion extracellular to periplasm | SKF 104557 (N-Despropyl Ropinirole) [extracellular space] <-> SKF 104557 (N-Despropyl Ropinirole) [periplasm] | several | - | - | -
RPN_96990_GLCtex: SKF 96990 Glucuronide diffusion extracellular to periplasm | SKF 96990 Glucuronide [extracellular space] <-> SKF 96990 Glucuronide [periplasm] | several | - | - | -
RPN_96990_GLCt2pp: Glucuronate transport in via proton symport SKF 96990 Glucuronide, periplasmatic | H+ [periplasm] + SKF 96990 Glucuronide [periplasm] -> H+ [cytosol] + SKF 96990 Glucuronide [cytosol] | several | - | - | -
RPN_96990tepp: beta-glucuronidase reaction product export SKF 96990, periplasmatic | SKF 96990 [cytosol] -> SKF 96990 [periplasm] | several | - | - | -
RPN_96990tex: SKF 96990 diffusion extracellular to periplasm | SKF 96990 [extracellular space] <-> SKF 96990 [periplasm] | several | - | - | -
RPN_OH_GLCtex: SKF 89124 Glucuronide diffusion extracellular to periplasm | SKF 89124 Glucuronide [extracellular space] <-> SKF 89124 Glucuronide [periplasm] | several | - | - | -
RPN_OH_GLCt2pp: Glucuronate transport in via proton symport SKF 89124 Glucuronide, periplasmatic | H+ [periplasm] + SKF 89124 Glucuronide [periplasm] -> H+ [cytosol] + SKF 89124 Glucuronide [cytosol] | several | - | - | -
RPN_OHtepp: beta-glucuronidase reaction product export Hydroxy Ropinirole, periplasmatic | Hydroxy Ropinirole [cytosol] -> Hydroxy Ropinirole [periplasm] | several | - | - | -
RPN_OHtex: Hydroxy Ropinirole diffusion extracellular to periplasm | Hydroxy Ropinirole [extracellular space] <-> Hydroxy Ropinirole [periplasm] | several | - | - | -
RSVGLUCtex: rosuvastatin-glucuronide diffusion extracellular to periplasm | rosuvastatin-glucuronide [extracellular space] <-> rosuvastatin-glucuronide [periplasm] | several | - | - | -
RSVGLUCt2pp: Glucuronate transport in via proton symport rosuvastatin-glucuronide, periplasmatic | H+ [periplasm] + rosuvastatin-glucuronide [periplasm] -> H+ [cytosol] + rosuvastatin-glucuronide [cytosol] | several | - | - | -
RSVtepp: beta-glucuronidase reaction product export rosuvastatin, periplasmatic | rosuvastatin [cytosol] -> rosuvastatin [periplasm] | several | - | - | -
RSVtex: rosuvastatin diffusion extracellular to periplasm | rosuvastatin [extracellular space] <-> rosuvastatin [periplasm] | several | - | - | -
R_6OH_WARF_GLCtex: R-6-Hydroxywarfarin Glucuronate diffusion extracellular to periplasm | R-6-Hydroxywarfarin Glucuronate [extracellular space] <-> R-6-Hydroxywarfarin Glucuronate [periplasm] | several | - | - | -
R_6OH_WARF_GLCt2pp: Glucuronate transport in via proton symport R-6-Hydroxywarfarin Glucuronate, periplasmatic | R-6-Hydroxywarfarin Glucuronate [periplasm] + H+ [periplasm] -> R-6-Hydroxywarfarin Glucuronate [cytosol] + H+ [cytosol] | several | - | - | -
R_6OH_WARFtepp: beta-glucuronidase reaction product export R-6-Hydroxywarfarin, periplasmatic | R-6-Hydroxywarfarin [cytosol] -> R-6-Hydroxywarfarin [periplasm] | several | - | - | -
R_6OH_WARFtex: R-6-Hydroxywarfarin diffusion extracellular to periplasm | R-6-Hydroxywarfarin [extracellular space] <-> R-6-Hydroxywarfarin [periplasm] | several | - | - | -
R_7OH_WARF_GLCtex: R-7-Hydroxy Warfarin Glucuronate diffusion extracellular to periplasm | R-7-Hydroxy Warfarin Glucuronate [extracellular space] <-> R-7-Hydroxy Warfarin Glucuronate [periplasm] | several | - | - | -
R_7OH_WARF_GLCt2pp: Glucuronate transport in via proton symport R-7-Hydroxy Warfarin Glucuronate, periplasmatic | R-7-Hydroxy Warfarin Glucuronate [periplasm] + H+ [periplasm] -> R-7-Hydroxy Warfarin Glucuronate [cytosol] + H+ [cytosol] | several | - | - | -
R_7OH_WARFtepp: beta-glucuronidase reaction product export R-7-Hydroxywarfarin, periplasmatic | R-7-Hydroxywarfarin [cytosol] -> R-7-Hydroxywarfarin [periplasm] | several | - | - | -
R_7OH_WARFtex: R-7-Hydroxywarfarin diffusion extracellular to periplasm | R-7-Hydroxywarfarin [extracellular space] <-> R-7-Hydroxywarfarin [periplasm] | several | - | - | -
R_8OH_WARF_GLCtex: R-8-Hydroxywarfarin Glucuronate diffusion extracellular to periplasm | R-8-Hydroxywarfarin Glucuronate [extracellular space] <-> R-8-Hydroxywarfarin Glucuronate [periplasm] | several | - | - | -
R_8OH_WARF_GLCt2pp: Glucuronate transport in via proton symport R-8-Hydroxywarfarin Glucuronate, periplasmatic | R-8-Hydroxywarfarin Glucuronate [periplasm] + H+ [periplasm] -> R-8-Hydroxywarfarin Glucuronate [cytosol] + H+ [cytosol] | several | - | - | -
R_8OH_WARFtepp: beta-glucuronidase reaction product export R-8-Hydroxywarfarin, periplasmatic | R-8-Hydroxywarfarin [cytosol] -> R-8-Hydroxywarfarin [periplasm] | several | - | - | -
R_8OH_WARFtex: R-8-Hydroxywarfarin diffusion extracellular to periplasm | R-8-Hydroxywarfarin [extracellular space] <-> R-8-Hydroxywarfarin [periplasm] | several | - | - | -
SALCNtex: Salicin diffusion extracellular to periplasm | Salicin [extracellular space] <-> Salicin [periplasm] | several | - | - | -
SALCptspp: salicin transport via PEP:Pyr PTS, periplasmatic | Phosphoenolpyruvate [cytosol] + Salicin [periplasm] -> Pyruvate [cytosol] + Salicin 6-phosphate [cytosol] | several | - | - | -
SBT_Dtex: D-glucitol diffusion extracellular to periplasm | D-glucitol [extracellular space] <-> D-glucitol [periplasm] | several | - | - | -
SBTptspp: D sorbitol transport via PEPPyr PTS, periplasmatic | Phosphoenolpyruvate [cytosol] + D-glucitol [periplasm] -> Pyruvate [cytosol] + D-Sorbitol 6-phosphate [cytosol] | several | - | - | -
SB_611855tepp: beta-glucuronidase reaction product export Sb-611855 (Intermediate Of M3), periplasmatic | Sb-611855 (Intermediate Of M3) [cytosol] -> Sb-611855 (Intermediate Of M3) [periplasm] | several | - | - | -
SB_611855tex: Sb-611855 (Intermediate Of M3) diffusion extracellular to periplasm | Sb-611855 (Intermediate Of M3) [extracellular space] <-> Sb-611855 (Intermediate Of M3) [periplasm] | several | - | - | -
SB_Ytepp: beta-glucuronidase reaction product export Sb_Y (Intermediate Of M4), periplasmatic | Sb_Y (Intermediate Of M4) [cytosol] -> Sb_Y (Intermediate Of M4) [periplasm] | several | - | - | -